Phenylalanine, tyrosine and tryptophan biosynthesis in Pediococcus pentosaceus ATCC 25745
Subsystem of 278197.12 (emmamglass/ProbioticsAndWomensHealth), a genome-scale metabolic model of Pediococcus pentosaceus ATCC 25745. It holds 4 reactions and 6 genes.
The model file names no subsystems; reactions are grouped by the subsystem or pathway that their identifiers have in BiGG, VMH, KEGG or MetaCyc, so a group may be only a fragment of its pathway.
Identifiers like svc:STVA_04140 are KEGG genes, often of other species, which seem to stand in for this genome's matching genes.

1. L-Arogenate hydro-lyase (decarboxylating), EC 4.2.1.51, 4.2.1.91
   Pretyrosine + H+ → L-Phenylalanine + H2O + CO2  (cytosol)
   Genes: svc:STVA_04140 or anx:ACH33_05130 or pru:PRU_0284 or cace:CACET_c30780

2. ANPRT, EC 2.4.2.18
   Anthranilate + PRPP → N-5-phosphoribosyl-anthranilate + PPi + H+  (cytosol)
   Genes: daa:AKL17_1428

3. L-arogenate:2-oxoglutarate aminotransferase, EC 2.6.1.57, 2.6.1.78
   Oxaloacetate + Pretyrosine ⇌ L-Aspartate + Prephenate  (cytosol)
   Genes: mdv:C5Q96_00430

4. Prephenate Dehydratase, EC 4.2.1.51, 4.2.1.91
   Prephenate + H+ → Phenylpyruvate + H2O + CO2  (cytosol)
   Genes: svc:STVA_04140 or anx:ACH33_05130 or pru:PRU_0284 or cace:CACET_c30780